256466.0 (lanl/friendlyNets): Reactions with no subsystem (part 2 of 3)
Organism: Pseudomonas japonica
381 reactions and 273 genes.

121. phosphatidylglycerol phosphate phosphatase (n-C16:1), EC 3.1.3.27
   Phosphatidylglycerophosphate dihexadec-9-enoyl + H2O => Phosphatidylglycerol dihexadec-9-enoyl + Phosphate + H+  (cytosol)
   Genes: SNS42530.1

122. Lysophospholipase L1 (2-acylglycerophosphoglycerol, n-C16:1) (periplasm), EC 3.1.1.5
   1-Acyl-sn-glycero-3-phosphoglycerol hexadec-9-enoyl + H2O <=> H+ + Glycerophosphoglycerol + hexadecenoate  (cytosol)
   Genes: SNS58644.1 or SNS17925.1

123. Glycerophosphodiester phosphodiesterase (Glycerophosphoglycerol), EC 3.1.4.46
   Glycerophosphoglycerol + H2O => Glycerol + H+ + Glycerol-3-phosphate  (cytosol)
   Genes: SNS89619.1

124. Lysophospholipase L2 (2-acylglycerophosphoglycerol, n-C12:0), EC 3.1.1.5
   2-Acyl-sn-glycero-3-phosphoglycerol dodecanoyl + H2O <=> H+ + ddca + Glycerophosphoglycerol  (cytosol)
   Genes: SNS58644.1 or SNS17925.1

125. Lysophospholipase L1 (2-acylglycerophosphoethanolamine, n-C12:0) (periplasm), EC 3.1.1.5
   1-Acyl-sn-glycero-3-phosphoethanolamine dodecanoyl + H2O <=> H+ + Glycerophosphoethanolamine + ddca  (cytosol)
   Genes: SNS58644.1 or SNS17925.1

126. Lysophospholipase L2 (2-acylglycerophosphoethanolamine, n-C18:1), EC 3.1.1.5
   2-Acyl-sn-glycero-3-phosphoethanolamine octadec-11-enoyl + H2O <=> H+ + Glycerophosphoethanolamine + octadecenoate  (cytosol)
   Genes: SNS58644.1 or SNS17925.1

127. Lysophospholipase L2 (2-acylglycerophosphoethanolamine, n-C18:0), EC 3.1.1.5
   H2O + 2-Acyl-sn-glycero-3-phosphoethanolamine (n-C18:0) <=> H+ + Glycerophosphoethanolamine + ocdca  (cytosol)
   Genes: SNS58644.1 or SNS17925.1

128. Lysophospholipase L1 (2-acylglycerophosphoethanolamine, n-C14:0) (periplasm), EC 3.1.1.5
   1-Acyl-sn-glycero-3-phosphoethanolamine tetradecanoyl + H2O <=> H+ + Glycerophosphoethanolamine + Myristic acid  (cytosol)
   Genes: SNS58644.1 or SNS17925.1

129. Lysophospholipase L1 (2-acylglycerophosphoethanolamine, n-C16:0) (periplasm), EC 3.1.1.5
   1-Acyl-sn-glycero-3-phosphoethanolamine hexadecanoyl + H2O <=> H+ + Palmitate + Glycerophosphoethanolamine  (cytosol)
   Genes: SNS58644.1 or SNS17925.1

130. Lysophospholipase L1 (2-acylglycerophosphoglycerol, n-C16:0) (periplasm), EC 3.1.1.5
   1-Acyl-sn-glycero-3-phosphoglycerol hexadecanoyl + H2O <=> H+ + Palmitate + Glycerophosphoglycerol  (cytosol)
   Genes: SNS58644.1 or SNS17925.1

131. Lysophospholipase L1 (2-acylglycerophosphoglycerol, n-C18:0) (periplasm), EC 3.1.1.5
   1-Acyl-sn-glycero-3-phosphoglycerol octadecanoyl + H2O <=> H+ + ocdca + Glycerophosphoglycerol  (cytosol)
   Genes: SNS58644.1 or SNS17925.1

132. 2-acyl-glycerophospho-ethanolamine acyltransferase (n-C18:0), EC 2.3.1.40
   ocdca + 2-Acyl-sn-glycero-3-phosphoethanolamine (n-C18:0) + ATP => phosphatidylethanolamine dioctadecanoyl + PPi + AMP + H+  (cytosol)
   Genes: SNS81056.1

133. 2-acyl-glycerophospho-glycerol acyltransferase (n-C18:0), EC 2.3.1.40
   2-Acyl-sn-glycero-3-phosphoglycerol octadecanoyl + ATP + ocdca => Phosphatidylglycerol dioctadecanoyl + PPi + AMP + H+  (cytosol)
   Genes: SNS81056.1

134. Lysophospholipase L2 (2-acylglycerophosphoglycerol, n-C18:0), EC 3.1.1.5
   H2O + 2-Acyl-sn-glycero-3-phosphoglycerol octadecanoyl <=> H+ + ocdca + Glycerophosphoglycerol  (cytosol)
   Genes: SNS58644.1 or SNS17925.1

135. Lysophospholipase L1 (2-acylglycerophosphoglycerol, n-C14:1) (periplasm), EC 3.1.1.5
   1-Acyl-sn-glycero-3-phosphoglycerol tetradec-7-enoyl + H2O <=> H+ + Glycerophosphoglycerol + tetradecenoate  (cytosol)
   Genes: SNS58644.1 or SNS17925.1

136. Lysophospholipase L2 (2-acylglycerophosphoglycerol, n-C14:0), EC 3.1.1.5
   2-Acyl-sn-glycero-3-phosphoglycerol tetradecanoyl + H2O <=> H+ + Glycerophosphoglycerol + Myristic acid  (cytosol)
   Genes: SNS58644.1 or SNS17925.1

137. Lysophospholipase L2 (2-acylglycerophosphoglycerol, n-C18:1), EC 3.1.1.5
   H2O + 2-Acyl-sn-glycero-3-phosphoglycerol octadec-11-enoyl <=> H+ + Glycerophosphoglycerol + octadecenoate  (cytosol)
   Genes: SNS58644.1 or SNS17925.1

138. Lysophospholipase L1 (2-acylglycerophosphoglycerol, n-C12:0) (periplasm), EC 3.1.1.5
   1-Acyl-sn-glycero-3-phosphoglycerol dodecanoyl + H2O <=> H+ + ddca + Glycerophosphoglycerol  (cytosol)
   Genes: SNS58644.1 or SNS17925.1

139. Lysophospholipase L1 (2-acylglycerophosphoglycerol, n-C14:0) (periplasm), EC 3.1.1.5
   1-Acyl-sn-glycero-3-phosphoglycerol tetradecanoyl + H2O <=> H+ + Glycerophosphoglycerol + Myristic acid  (cytosol)
   Genes: SNS58644.1 or SNS17925.1

140. Lysophospholipase L1 (2-acylglycerophosphoglycerol, n-C18:1) (periplasm), EC 3.1.1.5
   1-Acyl-sn-glycero-3-phosphoglycerol octadec-11-enoyl + H2O <=> H+ + Glycerophosphoglycerol + octadecenoate  (cytosol)
   Genes: SNS58644.1 or SNS17925.1

141. Lysophospholipase L2 (2-acylglycerophosphoglycerol, n-C16:1), EC 3.1.1.5
   H2O + 2-Acyl-sn-glycero-3-phosphoglycerol hexadec-9-enoyl <=> H+ + Glycerophosphoglycerol + hexadecenoate  (cytosol)
   Genes: SNS58644.1 or SNS17925.1

142. 2-acyl-glycerophospho-glycerol acyltransferase (n-C16:1), EC 2.3.1.40
   2-Acyl-sn-glycero-3-phosphoglycerol hexadec-9-enoyl + ATP + hexadecenoate => PPi + AMP + H+ + Phosphatidylglycerol dihexadec-9-enoyl  (cytosol)
   Genes: SNS81056.1

143. fatty-acid--CoA ligase (hexadecenoate), peroxisomal
   ATP + CoA + hexadecenoate => Hexadecenoyl-CoA + PPi + AMP  (cytosol)
   Genes: SNS87095.1 or SNS58671.1 or SNT12668.1 or SNS69116.1 or SNR92237.1 or SNS12295.1 or SNR92038.1 or SNS58701.1 or SNT29650.1

144. Lysophospholipase L2 (2-acylglycerophosphoethanolamine, n-C16:1), EC 3.1.1.5
   2-Acyl-sn-glycero-3-phosphoethanolamine hexadec-9-enoyl + H2O <=> H+ + Glycerophosphoethanolamine + hexadecenoate  (cytosol)
   Genes: SNS58644.1 or SNS17925.1

145. Lysophospholipase L1 (2-acylglycerophosphoethanolamine, n-C14:1) (periplasm), EC 3.1.1.5
   1-Acyl-sn-glycero-3-phosphoethanolamine tetradec-7-enoyl + H2O <=> H+ + Glycerophosphoethanolamine + tetradecenoate  (cytosol)
   Genes: SNS58644.1 or SNS17925.1

146. 2-acyl-glycerophospho-ethanolamine acyltransferase (n-C14:1), EC 2.3.1.40
   tetradecenoate + 2-Acyl-sn-glycero-3-phosphoethanolamine tetradec-7-enoyl + ATP => phosphatidylethanolamine ditetradec-7-enoyl + PPi + AMP + H+  (cytosol)
   Genes: SNS81056.1

147. 2-acyl-glycerophospho-glycerol acyltransferase (n-C18:1), EC 2.3.1.40
   octadecenoate + 2-Acyl-sn-glycero-3-phosphoglycerol octadec-11-enoyl + ATP => Phosphatidylglycerol dioctadec-11-enoyl + PPi + AMP + H+  (cytosol)
   Genes: SNS81056.1

148. 2-acyl-glycerophospho-ethanolamine acyltransferase (n-C18:1), EC 2.3.1.40
   ATP + octadecenoate + 2-Acyl-sn-glycero-3-phosphoethanolamine octadec-11-enoyl => phosphatidylethanolamine dioctadec-11-enoyl + PPi + AMP + H+  (cytosol)
   Genes: SNS81056.1

149. fatty-acid--CoA ligase (octadecenoate)
   ATP + CoA + octadecenoate => Octadecenoyl-CoA + PPi + AMP  (cytosol)
   Genes: SNS87095.1 or SNS58671.1 or SNT12668.1 or SNS69116.1 or SNR92237.1 or SNS12295.1 or SNR92038.1 or SNS58701.1 or SNT29650.1

150. DNA replication
   => DNA replication  (cytosol)
   Genes: SNS28284.1 or SNS76087.1 or SNS70372.1 or SNT24394.1 or ((SNS89924.1 or SNT34200.1) and SNT03419.1 and SNT35132.1 and SNS93028.1 and SNS30446.1 and SNT03341.1 and SNS19571.1 and SNS40705.1 and SNS79639.1 and SNS30421.1 and SNT03387.1 and SNS34695.1 and SNS66925.1 and SNS35057.1)

151. aminopeptidase, EC 3.4.13.18
   gly-asp-L + H2O <=> L-Aspartate + Glycine  (cytosol)
   Genes: SNS92113.1 or SNT16261.1 or SNS93458.1 or SNS28312.1

152. Gly-Phe aminopeptidase, EC 3.4.11.2
   Gly-Phe + H2O <=> L-Phenylalanine + Glycine  (cytosol)
   Genes: SNS92113.1 or SNT16261.1 or SNS93458.1 or SNS28312.1

153. aminopeptidase, EC 3.4.13.18
   L-alanylglycine + H2O <=> L-Alanine + Glycine  (cytosol)
   Genes: SNS92113.1 or SNT16261.1 or SNS93458.1 or SNS28312.1

154. Gly-Try aminopeptidase, EC 3.4.11.2
   Gly-Tyr + H2O <=> L-Tyrosine + Glycine  (cytosol)
   Genes: SNS92113.1 or SNT16261.1 or SNS93458.1 or SNS28312.1

155. aminopeptidase, EC 3.4.13.18
   Gly-Gln + H2O <=> Glycine + L-Glutamine  (cytosol)
   Genes: SNS92113.1 or SNT16261.1 or SNS93458.1 or SNS28312.1

156. Gly-Cys aminopeptidase, EC 3.4.11.2
   Gly-Cys + H2O <=> Glycine + L-Cysteine  (cytosol)
   Genes: SNS92113.1 or SNT16261.1 or SNS93458.1 or SNS28312.1

157. methionyl aminopeptidase
   gly-glu-L + H2O <=> L-Glutamate + Glycine  (cytosol)
   Genes: SNS92113.1 or SNT16261.1 or SNS93458.1 or SNS28312.1

158. 10-Formyltetrahydrofolate:L-glutamate ligase (ADP-forming), EC 6.3.2.12, 6.3.2.17
   10-Formyltetrahydrofolate + ATP + L-Glutamate => 10-Formyl-THF-L-glutamate + ADP + Phosphate + H+  (cytosol)
   Genes: SNS67576.1 and SNS67576.1

159. methionyl aminopeptidase
   ala-L-glu-L + H2O <=> L-Glutamate + L-Alanine  (cytosol)
   Genes: SNS92113.1 or SNT16261.1 or SNS93458.1 or SNS28312.1

160. gamma-glutamyltranspeptidase family protein, EC 2.3.2.2
   L-Glutamate + H+ + L-3-Cyanoalanine => gamma-Glutamyl-3-aminopropiononitrile + H2O + CO2  (cytosol)
   Genes: SNS18869.1 or SNT09050.1

161. methionyl aminopeptidase
   ala-L-Thr-L + H2O <=> L-Threonine + L-Alanine  (cytosol)
   Genes: SNS92113.1 or SNT16261.1 or SNS93458.1 or SNS28312.1

162. aminopeptidase, EC 3.4.13.18
   Ala-Gln + H2O <=> L-Alanine + L-Glutamine  (cytosol)
   Genes: SNS92113.1 or SNT16261.1 or SNS93458.1 or SNS28312.1

163. aminopeptidase, EC 3.4.13.18
   ala-L-asp-L + H2O <=> L-Alanine + L-Aspartate  (cytosol)
   Genes: SNS92113.1 or SNT16261.1 or SNS93458.1 or SNS28312.1

164. aminopeptidase, EC 3.4.13.18
   Ala-His + H2O <=> L-Alanine + L-Histidine  (cytosol)
   Genes: SNS92113.1 or SNT16261.1 or SNS93458.1 or SNS28312.1

165. methionyl aminopeptidase
   met-L-ala-L + H2O + H+ <=> L-Alanine + L-Methionine  (cytosol)
   Genes: SNS92113.1 or SNT16261.1 or SNS93458.1 or SNS28312.1

166. UDP-N-acetylmuramate-alanine ligase
   ATP + L-Alanine + UDP-MurNAc => H2O + ADP + Phosphate + UDP-N-acetylmuramoyl-L-alanine  (cytosol)

167. L-methionine:thioredoxin-disulfide S-oxidoreductase [L-methionine (R)-S-oxide-forming], EC 1.8.4.14
   H2O + L-Methionine + trdox <=> L-Methionine (R)-S-oxide + trdrd  (cytosol)
   Genes: SNS66225.1

168. O3-acetyl-L-serine:thiosulfate 2-amino-2-carboxyethyltransferase (reducing, L-cysteine-forming), EC 2.5.1.47, 2.5.1.49
   H2S2O3 + trdrd + O-Acetyl-L-serine => Sulfite + trdox + Acetate + H+ + L-Cysteine  (cytosol)
   Genes: SNS57885.1

169. phosphoadenylyl-sulfate reductase (glutaredoxin), EC 1.8.4.8
   3-phosphoadenylylsulfate + glutaredoxin (reduced) <=> Adenosine 3-5-bisphosphate + H+ + Sulfite + glutaredoxin (oxidized)  (cytosol)
   Genes: SNS00736.1

170. Adenosine 3',5'-bisphosphate 3'-phosphohydrolase, EC 3.1.3.7
   Adenosine 3-5-bisphosphate + H2O => Phosphate + AMP  (cytosol)
   Genes: SNS01624.1

171. ribonucleoside-diphosphate reductase (UDP) (glutaredoxin)
   glutaredoxin (reduced) + UDP <=> glutaredoxin (oxidized) + H2O + dUDP  (cytosol)
   Genes: SNS00736.1

172. ribonucleoside-diphosphate reductase (GDP) (glutaredoxin)
   GDP + glutaredoxin (reduced) <=> H2O + dGDP + glutaredoxin (oxidized)  (cytosol)
   Genes: SNS00736.1

173. peptide-methionine:thioredoxin-disulfide S-oxidoreductase, EC 1.8.4.12
   Peptide-L-methionine + H2O + trdox <=> Peptide-L-methionine (R)-S-oxide + trdrd  (cytosol)
   Genes: SNS66139.1

174. AMP,sulfite:thioredoxin-disulfide oxidoreductase(adenosine-5'-phosphosulfate-forming), EC 1.8.4.10
   APS + trdrd => AMP + H+ + Sulfite + trdox  (cytosol)
   Genes: SNS82835.1

175. hydrogen peroxide reductase (thioredoxin), EC 1.11.1.-
   H2O2 + trdrd => 2 H2O + trdox  (cytosol)
   Genes: SNS56766.1

176. aminopeptidase, EC 3.4.13.18
   Gly-Met + H2O <=> Glycine + L-Methionine  (cytosol)
   Genes: SNS92113.1 or SNT16261.1 or SNS93458.1 or SNS28312.1

177. Gly-Leu aminopeptidase, EC 3.4.11.2
   Gly-Leu + H2O <=> Glycine + L-Leucine  (cytosol)
   Genes: SNS92113.1 or SNT16261.1 or SNS93458.1 or SNS28312.1

178. methionyl aminopeptidase
   gly-asn-L + H2O <=> Glycine + L-Asparagine  (cytosol)
   Genes: SNS92113.1 or SNT16261.1 or SNS93458.1 or SNS28312.1

179. L-phenylalanine,tetrahydrobiopterin:oxygen oxidoreductase(4-hydroxylating), EC 1.14.16.1
   O2 + L-Phenylalanine + Tetrahydrobiopterin => 4a-Hydroxytetrahydrobiopterin + L-Tyrosine  (cytosol)
   Genes: SNS30653.1

180. 4a-hydroxytetrahydrobiopterin hydro-lyase, EC 4.2.1.96
   4a-Hydroxytetrahydrobiopterin <=> H2O + Dihydrobiopterin  (cytosol)
   Genes: SNS30628.1

181. Sulfate adenyltransferase
   GTP + Sulfate + H2O + ATP => GDP + APS + Phosphate + PPi + H+  (cytosol)
   Genes: SNR89329.1 and SNR89310.1

182. succinate dehyrdogenase
   FADH2 + Ubiquinone-8 => FAD + H+ + Ubiquinol-8  (cytosol)
   Genes: SNS72690.1 or SNS72664.1

183. Lactose galactohydrolase, EC 3.2.1.108, 3.2.1.23
   LACT + H2O <=> D-Glucose + Galactose  (cytosol)
   Genes: SNT34938.1

184. Amylomaltase (maltohexaose), EC 2.4.1.25
   Maltose + Maltohexaose <=> Maltoheptaose + D-Glucose  (cytosol)
   Genes: SNS63778.1

185. P1,P5-bis(5'-adenosyl)pentaphosphate nucleotidohydrolase (ATP-forming), EC 3.6.1.61
   Bis(5'-adenosyl) pentaphosphate + H2O <=> ATP + ADP  (cytosol)
   Genes: SNS76376.1

186. Methyltransferase, EC 2.1.1.-
   Tetrahydropteroyltri-L-glutamate + S-Adenosyl-L-methionine => 5-Methyltetrahydropteroyltri-L-glutamate + S-Adenosyl-homocysteine + H+  (cytosol)
   Genes: SNT11670.1 or SNT04341.1

187. diacylglycerol kinase (n-C14:1), EC 2.7.1.107
   1,2-Diacyl-sn-glycerol ditetradec-7-enoyl + ATP => 1,2-ditetradec-7-enoyl-sn-glycerol 3-phosphate + ADP  (cytosol)
   Genes: SNS55635.1

188. CDP-diacylglycerol synthetase (n-C14:1), EC 2.7.7.41
   CTP + 1,2-ditetradec-7-enoyl-sn-glycerol 3-phosphate => CDP-1,2-ditetradec-7-enoylglycerol + PPi + H+  (cytosol)
   Genes: SNS93298.1 or SNT16395.1

189. anteisoheptadecanoyl-Diacylglycerol kinase, EC 2.7.1.107
   1,2-Dianteisoheptadecanoyl-sn-glycerol + ATP <=> 1,2-dianteisoheptadecanoyl-sn-glycerol 3-phosphate + ADP  (cytosol)
   Genes: SNS55635.1

190. anteisoheptadecanoyl-phosphatidate cytidylyltransferase, EC 2.7.7.41
   CTP + 1,2-dianteisoheptadecanoyl-sn-glycerol 3-phosphate => PPi + H+ + CDP-1,2-dianteisoheptadecanoylglycerol  (cytosol)
   Genes: SNS93298.1 or SNT16395.1

191. FMNH2-dependent monooxygenase (sulfoacetate)
   FMNH2 + Sulfoacetate + O2 => Glyoxalate + FMN + H2O + H+ + Sulfite  (cytosol)
   Genes: SNS02950.1 or SNS45688.1 or SNS08461.1

192. aldehyde dehydrogenase (glyoxylate, NAD)
   H2O + NAD + Glyoxalate <=> Oxalate + NADH + 2 H+  (cytosol)
   Genes: SNT09804.1 or SNT12514.1 or SNS87767.1 or SNS04341.1 or SNS47448.1 or SNS69333.1 or SNS41437.1 or SNS04035.1 or SNT33387.1 or SNR92143.1 or SNS63252.1 or SNS13320.1 or SNT21191.1 or SNS85197.1 or SNT18493.1 or SNT33714.1 or SNS18970.1 or SNS49560.1

193. RXN-13329
   NH3 + Glyoxalate => H2O + Iminoglycine  (cytosol)

194. 13-methyl-3-oxo-tetra-decanoyl-ACP:NADP+ oxidoreductase, EC 1.1.1.0
   13-methyl-3-oxo-tetra-decanoyl-ACP + NADPH + H+ <=> 13-methyl-3-hydroxy-tetra-decanoyl-ACP + NADP  (cytosol)
   Genes: SNS69580.1

195. 13-methyl-3-hydroxy-tetra-decanoyl-ACP hydro-lyase, EC 4.2.1.0
   13-methyl-3-hydroxy-tetra-decanoyl-ACP <=> H2O + 13-methyl-trans-tetra-dec-2-enoyl-ACP  (cytosol)
   Genes: SNS72119.1

196. 13-methyl-trans-tetra-dec-2-enoyl-ACP:NAD+ oxidoreductase (A-specific), EC 1.3.1.0
   13-methyl-trans-tetra-dec-2-enoyl-ACP + NADH + H+ => 13-methyl-tetra-decanoyl-ACP + NAD  (cytosol)
   Genes: SNS70601.1

197. ATP:L-selenomethione S-adenosyltransferase, EC 2.5.1.6
   Selenomethionine + H2O + ATP => Se-Adenosylselenomethionine + Phosphate + PPi + H+  (cytosol)
   Genes: SNR99124.1

198. (S)-Malate:oxygen oxidoreductase, EC 1.1.3.3
   O2 + L-Malate => H2O2 + Oxaloacetate  (cytosol)
   Genes: SNT24415.1 or SNT10332.1 or SNS90434.1

199. 8-methyl-3-oxo-nonanoyl-ACP:NADP+ oxidoreductase, EC 1.1.1.0
   8-methyl-3-oxo-nonanoyl-ACP + NADPH + H+ <=> 8-methyl-3-hydroxy-nonanoyl-ACP + NADP  (cytosol)
   Genes: SNS69580.1

200. NAD kinase (dTTP), EC 2.7.1.23
   TTP + NAD => dTDP + NADP + H+  (cytosol)
   Genes: SNS92245.1

201. palmitoyl-lipoteichoic acid synthesis (n=24), linked, N-acetylglucosamine substituted, EC 2.7.8.-
   Palmitoyllipoteichoic acid (n=24), linked, unsubstituted + 24 UDP-N-acetylglucosamine <=> Palmitoyllipoteichoic acid (n=24), linked, N-acetyl-D-glucosamine + 24 UDP  (cytosol)
   Genes: SNS79071.1

202. methionyl aminopeptidase
   gly-pro-L + H2O => Glycine + L-Proline  (cytosol)
   Genes: SNS92113.1 or SNT16261.1 or SNS93458.1 or SNS28312.1

203. proline oxidase, EC 1.5.1.2
   L-Proline + Ubiquinone-8 => H+ + 1-Pyrroline-5-carboxylate + Ubiquinol-8  (cytosol)
   Genes: SNR98666.1

204. (S)-2-methylbutanoyl-CoA:oxygen 2,3-oxidoreductase, EC 1.3.99.2
   2 2-Methylbutyryl-CoA + O2 => 2 Tiglyl-CoA + 2 H2O  (cytosol)
   Genes: SNR92001.1

205. FACOAL150(anteiso), EC 6.2.1.3
   fa4 + ATP + CoA => PPi + AMP + fa4coa  (cytosol)
   Genes: SNS87095.1 or SNS58671.1 or SNT12668.1 or SNS69116.1 or SNR92237.1 or SNS12295.1 or SNR92038.1 or SNS58701.1 or SNT29650.1

206. N-Acetyl-D-glucosamine(anhydrous)N-Acetylmuramyl-tetrapeptide beta -1,4-N-acetylglucosaminidase
   N-Acetyl-D-glucosamine(anhydrous)N-Acetylmuramyl-tetrapeptide + H2O <=> N-Acetyl-D-glucosamine + 1,6-anhydrous-N-Acetylmuramyl-tetrapeptide  (cytosol)
   Genes: SNS89770.1

207. anhydrous-N-Acetylmuramyl-tetrapeptide amidase
   H2O + 1,6-anhydrous-N-Acetylmuramyl-tetrapeptide <=> L-alanine-D-glutamate-meso-2,6-diaminoheptanedioate-D-alanine + 1,6-anhydrous-N-Acetylmuramate  (cytosol)
   Genes: SNT01267.1 or SNS23632.1 or SNT01267.1 or SNR97777.1

208. UDP-N-acetylmuramate:L-alanyl-gamma-D-glutamyl-meso-diaminopimelate-D-alanine ligase
   UDP-MurNAc + L-alanine-D-glutamate-meso-2,6-diaminoheptanedioate-D-alanine + ATP => UDP-N-acetylmuramoyl-L-alanyl-D-gamma-glutamyl-meso-2,6-diaminopimelate-D-alanine + ADP + Phosphate + H+  (cytosol)
   Genes: SNS41385.1

209. N-Acetyl-D-glucosamine(anhydrous)N-Acetylmuramyl-tetrapeptide amidase
   H2O + N-Acetyl-D-glucosamine(anhydrous)N-Acetylmuramyl-tetrapeptide <=> L-alanine-D-glutamate-meso-2,6-diaminoheptanedioate-D-alanine + N-Acetyl-D-glucosamine(anhydrous)N-Acetylmuramic acid  (cytosol)
   Genes: SNT01267.1 or SNS23632.1 or SNT01267.1 or SNR97777.1

210. N-Acetyl-D-glucosamine(anhydrous)N-Acetylmuramyl-tripeptide amidase
   N-Acetyl-D-glucosamine(anhydrous)N-Acetylmuramyl-tripeptide + H2O <=> L-alanine-D-glutamate-meso-2,6-diaminoheptanedioate + N-Acetyl-D-glucosamine(anhydrous)N-Acetylmuramic acid  (cytosol)
   Genes: SNT01267.1 or SNS23632.1 or SNT01267.1 or SNR97777.1

211. anhydrous-N-Acetylmuramyl-tripeptide amidase
   1,6-anhydrous-N-Acetylmuramyl-tripeptide + H2O <=> L-alanine-D-glutamate-meso-2,6-diaminoheptanedioate + 1,6-anhydrous-N-Acetylmuramate  (cytosol)
   Genes: SNT01267.1 or SNS23632.1 or SNT01267.1 or SNR97777.1

212. 1,6-anhydrous-N-Acetylmuramate kinase
   1,6-anhydrous-N-Acetylmuramate + H2O + ATP => MurNAc 6-phosphate + ADP  (cytosol)
   Genes: SNS77249.1

213. 3-hydroxyacyl-[acyl-carrier-protein] dehydratase (n-C4:0), EC 4.2.1.58
   (R)-3-Hydroxyacyl-[acyl-carrier protein] <=> H2O + But-2-enoyl-[acyl-carrier protein]  (cytosol)
   Genes: SNS72119.1

214. lactate oxidation, EC 1.1.2.3
   L-Lactate + Ubiquinone-8 => Pyruvate + Ubiquinol-8  (cytosol)
   Genes: SNS38989.1

215. isopentadecanoyl-Diacylglycerol kinase, EC 2.7.1.107
   1,2-Diisopentadecanoyl-sn-glycerol + ATP <=> 1,2-diisopentadecanoyl-sn-glycerol 3-phosphate + ADP  (cytosol)
   Genes: SNS55635.1

216. isopentadecanoyl-phosphatidate cytidylyltransferase, EC 2.7.7.41
   CTP + 1,2-diisopentadecanoyl-sn-glycerol 3-phosphate => PPi + H+ + CDP-1,2-diisopentadecanoylglycerol  (cytosol)
   Genes: SNS93298.1 or SNT16395.1

217. LPS heptose kinase I (LPS core synthesis)
   heptosyl-heptosyl-kdo2-lipidA + ATP => phospho-heptosyl-heptosyl-kdo2-lipidA + ADP + 4 H+  (cytosol)
   Genes: SNS74354.1

218. heptosyltransferase III (LPS core synthesis)
   ADP-L-glycero-D-manno-heptose + phospho-heptosyl-heptosyl-kdo2-lipidA => ADP + heptosyl-phospho-heptosyl-heptosyl-kdo2-lipidA  (cytosol)

219. LPS heptose kinase II (LPS core synthesis)
   heptosyl-phospho-heptosyl-heptosyl-kdo2-lipidA + ATP => phospho-heptosyl-phospho-heptosyl-heptosyl-kdo2-lipidA + ADP + H+  (cytosol)

220. 3-deoxy-D-manno-octulosonic acid transferase III (LPS core biosynthesis)
   CMP-KDO + phospho-heptosyl-phospho-heptosyl-heptosyl-kdo2-lipidA => CMP + H+ + kdo-phospho-heptosyl-phospho-heptosyl-heptosyl-kdo2-lipidA  (cytosol)

221. rhamnosyltransferase I (LPS core biosynthesis)
   kdo-phospho-heptosyl-phospho-heptosyl-heptosyl-kdo2-lipidA + 4 H+ + dTDP-rhamnose => inner core oligosaccharide lipid A + dTDP  (cytosol)

222. glucosyltransferase I (LPS core synthesis)
   UDP-glucose + inner core oligosaccharide lipid A => UDP + 4 H+ + glucosyl-inner core oligosaccharide lipid A  (cytosol)

223. galactosyltransferase I (LPS core synthesis)
   glucosyl-inner core oligosaccharide lipid A + UDP-glucose => galactosyl-glucosyl-inner core oligosaccharide lipid A + UDP  (cytosol)

224. glucosyltransferase II (LPS core synthesis)
   UDP-glucose + galactosyl-glucosyl-inner core oligosaccharide lipid A => UDP + glucosyl-galactosyl-glucosyl-inner core oligosaccharide lipid A  (cytosol)

225. glucosyltransferase III (LPS core synthesis)
   glucosyl-galactosyl-glucosyl-inner core oligosaccharide lipid A + UDP-glucose => UDP + glucosyl-glucosyl-galactosyl-glucosyl-inner core oligosaccharide lipid A  (cytosol)

226. heptosyltransferase IV (LPS core synthesis)
   glucosyl-glucosyl-galactosyl-glucosyl-inner core oligosaccharide lipid A + ADP-L-glycero-D-manno-heptose => ADP + core oligosaccharide lipid A  (cytosol)

227. anteisopentadecanoyl-lipoteichoic acid synthesis (n=24), linked, N-acetylglucosamine substituted, EC 2.7.8.-
   Anteisopentadecanoyllipoteichoic acid (n=24), linked, unsubstituted + 24 UDP-N-acetylglucosamine <=> Anteisopentadecanoyllipoteichoic acid (n=24), linked, N-acetyl-D-glucosamine + 24 UDP  (cytosol)
   Genes: SNS79071.1

228. diacylglycerol kinase (n-C16:0), EC 2.7.1.107
   1,2-Diacyl-sn-glycerol dihexadecanoyl + ATP => 1,2-dihexadecanoyl-sn-glycerol 3-phosphate + ADP  (cytosol)
   Genes: SNS55635.1

229. CDP-diacylglycerol synthetase (n-C16:0), EC 2.7.7.41
   CTP + 1,2-dihexadecanoyl-sn-glycerol 3-phosphate => PPi + H+ + CDP-1,2-dihexadecanoylglycerol  (cytosol)
   Genes: SNS93298.1 or SNT16395.1

230. 14-methyl-trans-pentadec-2-enoyl-ACP:NAD+ oxidoreductase (A-specific), EC 1.3.1.0
   14-methyl-trans-pentadec-2-enoyl-ACP + NADH + H+ => 14-methyl-pentadecanoyl-ACP + NAD  (cytosol)
   Genes: SNS70601.1

231. 4-methyl-3-oxo-pentanoyl-ACP:NADP+ oxidoreductase, EC 1.1.1.0
   4-methyl-3-oxo-pentanoyl-ACP + NADPH + H+ <=> 4-methyl-3-hydroxy-pentanoyl-ACP + NADP  (cytosol)
   Genes: SNS69580.1

232. 10-methyl-3-oxo-undecanoyl-ACP:NADP+ oxidoreductase, EC 1.1.1.0
   10-methyl-3-oxo-undecanoyl-ACP + NADPH + H+ <=> 10-methyl-3-hydroxy-undecanoyl-ACP + NADP  (cytosol)
   Genes: SNS69580.1

233. 5-methyl-3-oxo-hexanoyl-ACP:NADP+ oxidoreductase, EC 1.1.1.0
   5-methyl-3-oxo-hexanoyl-ACP + NADPH + H+ <=> NADP + 5-methyl-3-hydroxy-hexanoyl-ACP  (cytosol)
   Genes: SNS69580.1

234. 5-methyl-3-hydroxy-hexanoyl-ACP hydro-lyase, EC 4.2.1.0
   5-methyl-3-hydroxy-hexanoyl-ACP <=> 5-methyl-trans-hex-2-enoyl-ACP + H2O  (cytosol)
   Genes: SNS72119.1 or SNS93141.1

235. 5-methyl-trans-hex-2-enoyl-ACP:NAD+ oxidoreductase (A-specific), EC 1.3.1.0
   NADH + H+ + 5-methyl-trans-hex-2-enoyl-ACP => 5-methyl-hexanoyl-ACP + NAD  (cytosol)
   Genes: SNS70601.1

236. Undecaprenyl-diphospho-N-acetylmuramoyl-(N-acetylglucosamine)-, EC 6.3.1.2
   Undecaprenyl-diphospho-N-acetylmuramoyl-(N-acetylglucosamine)-L-alanyl-D-glutamyl-L-lysyl-D-alanyl-D-alanine + ATP + NH3 => Undecaprenyl-diphospho-N-acetylmuramoyl-(N-acetylglucosamine)-L-alanyl-D-glutaminyl-L-lysyl-D-alanyl-D-alanine + ADP + Phosphate + H+  (cytosol)
   Genes: SNS00602.1

237. 10-methyl-trans-undec-2-enoyl-ACP:NAD+ oxidoreductase (A-specific), EC 1.3.1.0
   10-methyl-trans-undec-2-enoyl-ACP + NADH + H+ => 10-methyl-undecanoyl-ACP + NAD  (cytosol)
   Genes: SNS70601.1

238. 6-methyl-trans-hept-2-enoyl-ACP:NAD+ oxidoreductase (A-specific), EC 1.3.1.0
   6-methyl-trans-hept-2-enoyl-ACP + NADH + H+ => 6-methyl-heptanoyl-ACP + NAD  (cytosol)
   Genes: SNS70601.1

239. guanylate kinase (GMP:dATP)
   dATP + H+ + GMP <=> dADP + GDP  (cytosol)
   Genes: SNS04285.1

240. RNA transcription
   => RNA transcription  (cytosol)
   Genes: (SNT34478.1 or SNT34495.1) and SNR92885.1 and SNS76057.1 and (SNT35197.1 or SNT35620.1) and (SNT34478.1 or SNT34495.1) and SNS38447.1 and SNS80032.1

241. 3-hydroxyacyl-[acyl-carrier-protein] dehydratase (n-C12:1), EC 4.2.1.61
   (R)-3-hydroxy-cis-dodec-5-enoyl-[acyl-carrier protein] <=> trans-3-cis-5-dodecenoyl-[acyl-carrier protein] + H2O  (cytosol)
   Genes: SNS93141.1 or SNS72119.1

242. 3-hydroxyacyl-[acyl-carrier-protein] dehydratase (n-C18:1), EC 4.2.1.61
   (R)-3-hydroxy-cis-vacc-11-enoyl-[acyl-carrier protein] <=> trans-3-cis-11-vacceoyl-[acyl-carrier protein] + H2O  (cytosol)
   Genes: SNS72119.1

243. Ferrocytochrome-c:oxygen oxidoreductase, EC 1.7.2.1, 1.9.3.1
   4 Cytochrome c2+ + O2 + 4 H+ => 4 Cytochrome c3+ + 2 H2O  (cytosol)
   Genes: SNT01901.1 or SNT01927.1 or SNT01850.1 or SNS35491.1

244. Ferrocytochrome-c:hydrogen-peroxide oxidoreductase, EC 1.11.1.5
   H2O2 + 2 H+ + 2 Cytochrome c2+ <=> 2 H2O + 2 Cytochrome c3+  (cytosol)
   Genes: SNS15818.1

245. 7-methyl-3-oxo-octanoyl-ACP:NADP+ oxidoreductase, EC 1.1.1.0
   7-methyl-3-oxo-octanoyl-ACP + NADPH + H+ <=> NADP + 7-methyl-3-hydroxy-octanoyl-ACP  (cytosol)
   Genes: SNS69580.1

246. 7-methyl-3-hydroxy-octanoyl-ACP hydro-lyase, EC 4.2.1.0
   7-methyl-3-hydroxy-octanoyl-ACP <=> H2O + 7-methyl-trans-oct-2-enoyl-ACP  (cytosol)
   Genes: SNS72119.1 or SNS93141.1

247. 7-methyl-trans-oct-2-enoyl-ACP:NAD+ oxidoreductase (A-specific), EC 1.3.1.0
   7-methyl-trans-oct-2-enoyl-ACP + NADH + H+ => 7-methyl-octanoyl-ACP + NAD  (cytosol)
   Genes: SNS70601.1

248. aminopeptidase, EC 3.4.13.18
   Ala-Leu + H2O => L-Alanine + L-Leucine  (cytosol)
   Genes: SNS92113.1 or SNT16261.1 or SNS93458.1 or SNS28312.1

249. FACOAL170(anteiso), EC 6.2.1.3
   fa12 + ATP + CoA => fa12coa + PPi + AMP  (cytosol)
   Genes: SNS87095.1 or SNS58671.1 or SNT12668.1 or SNS69116.1 or SNR92237.1 or SNS12295.1 or SNR92038.1 or SNS58701.1 or SNT29650.1

250. Protein biosynthesis
   => Protein biosynthesis  (cytosol)
   Genes: (SNS25721.1 and SNS94703.1 and SNR93793.1 and SNT03077.1 and SNS97091.1 and SNS83747.1 and SNT34449.1 and SNT36387.1 and SNT07831.1 and SNT35700.1 and SNT35729.1 and SNS93432.1 and SNS76105.1 and SNT36865.1 and SNS69895.1 and SNS69965.1 and SNT35658.1 and SNR89505.1 and SNS56183.1 and SNS66712.1 and SNS69919.1 and SNT36331.1 and (SNS87727.1 or SNS27181.1) and SNR89484.1 and SNT36345.1 and SNS28235.1 and SNS77303.1 and SNS19553.1 and SNS27164.1 and SNS97132.1 and SNR89426.1 and SNT36371.1 and SNS27197.1 and SNT36851.1 and SNR87462.1 and SNT35686.1 and SNS96045.1 and SNT36356.1 and SNS40658.1 and SNS04088.1 and SNS31070.1 and SNT02890.1 and SNR87414.1 and SNS96118.1 and SNT34432.1 and SNT36897.1 and SNT03050.1 and SNT36880.1 and (SNS97061.1 or SNR97516.1) and SNT34506.1 and SNS69843.1 and SNS38343.1 and SNT35715.1 and SNT35186.1 and SNT35634.1 and SNS67150.1 and SNS19589.1 and SNS04104.1 and SNS69873.1 and SNT35644.1 and SNS51149.1 and SNT07858.1) or SNS92987.1 or SNT10844.1 or SNT34416.1 or SNT34461.1